Cardiolipin Biosynthesis CL(11:0/a-21:0/i-22:0/23:0) (SMP0261024)

Organism: Mus musculus
Category: Metabolite Pathway / Metabolic

Summary:
Cardiolipin (CL) is an important component of the inner mitochondrial membrane where it constitutes about 20% of the total lipid composition. It is essential for the optimal function of numerous enzymes that are involved in mitochondrial energy metabolism (Wikipedia). Cardiolipin biosynthesis occurs mainly in the mitochondria, but there also exists an alternative synthesis route for CDP-diacylglycerol that takes place in the endoplasmic reticulum. This second route may supplement this pathway. All membrane-localized enzymes are coloured dark green in the image. First, dihydroxyacetone phosphate (or glycerone phosphate) from glycolysis is used by the cytosolic enzyme glycerol-3-phosphate dehydrogenase [NAD(+)] to synthesize sn-glycerol 3-phosphate. Second, the mitochondrial outer membrane enzyme glycerol-3-phosphate acyltransferase esterifies an acyl-group to the sn-1 position of sn-glycerol 3-phosphate to form 1-acyl-sn-glycerol 3-phosphate (lysophosphatidic acid or LPA). Third, the enzyme 1-acyl-sn-glycerol-3-phosphate acyltransferase converts LPA into phosphatidic acid (PA or 1,2-diacyl-sn-glycerol 3-phosphate) by esterifying an acyl-group to the sn-2 position of the glycerol backbone. PA is then transferred to the inner mitochondrial membrane to continue cardiolipin synthesis. Fourth, magnesium-dependent phosphatidate cytidylyltransferase catalyzes the conversion of PA into CDP-diacylglycerol. Fifth, CDP-diacylglycerol--glycerol-3-phosphate 3-phosphatidyltransferase synthesizes phosphatidylglycerophosphate (PGP). Sixth, phosphatidylglycerophosphatase and protein-tyrosine phosphatase dephosphorylates PGP to form phosphatidylglycerol (PG). Last, cardiolipin synthase catalyzes the synthesis of cardiolipin by transferring a phosphatidyl group from a second CDP-diacylglycerol to PG. It requires a divalent metal cation cofactor.

References:
PMID 3027100, PMID 3755721, PMID 3015943, PMID 1721057, PMID 16682971, PMID 16141072